# Cardiolipin Biosynthesis CL(8:0/15:0/i-16:0/18:0) (SMP0311014, PW316671)

Organism: Mus musculus
Category: Metabolite Pathway / Metabolic
Propagated by homology from PW233619

## Description
Cardiolipin (CL) is an important component of the inner mitochondrial membrane where it constitutes about 20% of the total lipid composition. It is essential for the optimal function of numerous enzymes that are involved in mitochondrial energy metabolism (Wikipedia). Cardiolipin biosynthesis occurs mainly in the mitochondria, but there also exists an alternative synthesis route for CDP-diacylglycerol that takes place in the endoplasmic reticulum. This second route may supplement this pathway. All membrane-localized enzymes are coloured dark green in the image. First, dihydroxyacetone phosphate (or glycerone phosphate) from glycolysis is used by the cytosolic enzyme glycerol-3-phosphate dehydrogenase [NAD(+)] to synthesize sn-glycerol 3-phosphate. Second, the mitochondrial outer membrane enzyme glycerol-3-phosphate acyltransferase esterifies an acyl-group to the sn-1 position of sn-glycerol 3-phosphate to form 1-acyl-sn-glycerol 3-phosphate (lysophosphatidic acid or LPA). Third, the enzyme 1-acyl-sn-glycerol-3-phosphate acyltransferase converts LPA into phosphatidic acid (PA or 1,2-diacyl-sn-glycerol 3-phosphate) by esterifying an acyl-group to the sn-2 position of the glycerol backbone. PA is then transferred to the inner mitochondrial membrane to continue cardiolipin synthesis. Fourth, magnesium-dependent phosphatidate cytidylyltransferase catalyzes the conversion of PA into CDP-diacylglycerol. Fifth, CDP-diacylglycerol--glycerol-3-phosphate 3-phosphatidyltransferase synthesizes phosphatidylglycerophosphate (PGP). Sixth, phosphatidylglycerophosphatase and protein-tyrosine phosphatase dephosphorylates PGP to form phosphatidylglycerol (PG). Last, cardiolipin synthase catalyzes the synthesis of cardiolipin by transferring a phosphatidyl group from a second CDP-diacylglycerol to PG. It requires a divalent metal cation cofactor.

## Proteins
Glycerol-3-phosphate dehydrogenase [NAD(+)], cytoplasmic (Gpd1, P13707); Glycerol-3-phosphate dehydrogenase [NAD(+)], cytoplasmic (Gpd1, Q5DTS5); 1-Acyl-sn-glycerol-3-phosphate acyltransferase epsilon (Agpat5, Q9D1E8); 1-acyl-sn-glycerol-3-phosphate acyltransferase epsilon (Agpat5, Q8CGN6); Phosphatidate cytidylyltransferase 2 (Cds2, Q99L43); Phosphatidate cytidylyltransferase 2 (Cds2, Q6NSU1); CDP-diacylglycerol--glycerol-3-phosphate 3-phosphatidyltransferase, mitochondrial (Pgs1, Q8BHF7); CDP-diacylglycerol--glycerol-3-phosphate 3-phosphatidyltransferase, mitochondrial (Pgs1, Q8R4R7); Phosphatidylglycerophosphatase and protein-tyrosine phosphatase 1 (Ptpmt1, Q66GT5); Phosphatidylglycerophosphatase and protein-tyrosine phosphatase 1 (Ptpmt1, Q9D622); Glycerol-3-phosphate acyltransferase; Cardiolipin synthase

## Genes in the diagram
Gpam, Crls1

## Metabolites
Coenzyme A; Cytidine monophosphate; Cytidine triphosphate; Dihydroxyacetone phosphate; Glycerol 3-phosphate; Hydrogen Ion; LysoPA(8:0/0:0); NAD; NADH; Octanoyl-CoA; PA(8:0/15:0); Pentadecanoyl-CoA; PG(16:0/16:0); Phosphate; Pyrophosphate; Water

## Reactions among these elements
1. Dihydroxyacetone phosphate + NADH => Glycerol 3-phosphate + NAD; catalysed by Glycerol-3-phosphate dehydrogenase [NAD(+)], cytoplasmic (Gpd1)
2. Octanoyl-CoA + Glycerol 3-phosphate => Coenzyme A + LysoPA(8:0/0:0); catalysed by Glycerol-3-phosphate acyltransferase (Gpam)
3. LysoPA(8:0/0:0) + Pentadecanoyl-CoA => Coenzyme A + PA(8:0/15:0); catalysed by 1-Acyl-sn-glycerol-3-phosphate acyltransferase epsilon

## References
PMID 3027100, PMID 3755721, PMID 3015943, PMID 1721057, PMID 16682971, PMID 16141072